AGORA2 Aerococcus viridans ATCC 11563: genome-scale metabolic model of Aerococcus viridans ATCC 11563 (version 2.01)
AGORA2 reconstructs the metabolism of human-associated microbes: drafts from KBase/ModelSEED refined with the DEMETER pipeline (Heinken et al. 2023, PMID 36658342).

The model has 1172 reactions, 1056 metabolites and 719 genes. Metabolites by compartment: cytosol 905, extracellular space 151.

Subsystems (reactions, genes):
- Exchange/demand reaction: 163, 112
- Transport, extracellular: 160, 124
- Glycerophospholipid metabolism: 157, 22
- Fatty acid synthesis: 99, 6
- Nucleotide interconversion: 67, 39
- Cell wall biosynthesis: 48, 22
- Glycolysis/gluconeogenesis: 29, 35
- Folate metabolism: 27, 28
- Pyrimidine synthesis: 23, 16
- Methionine and cysteine metabolism: 21, 25
- Peptide metabolism: 18, 3
- Arginine and proline metabolism: 17, 18
- Valine, leucine, and isoleucine metabolism: 17, 13
- Pyruvate metabolism: 16, 20
- Pentose phosphate pathway: 16, 18
- Glycine, serine, alanine, and threonine metabolism: 15, 18
- Purine synthesis: 11, 21
- Starch and sucrose metabolism: 11, 8
- Vitamin B2 metabolism: 11, 11
- CoA synthesis: 10, 9
- Fatty acid oxidation: 10, 7
- Histidine metabolism: 10, 10
- Thiamine metabolism: 10, 11
- NAD metabolism: 10, 8
- Galactose metabolism: 9, 12
- Tryptophan metabolism: 9, 14
- Aminosugar metabolism: 9, 11
- Alanine and aspartate metabolism: 9, 12
- Phenylalanine metabolism: 9, 11
- Propanoate metabolism: 8, 8
- Vitamin B6 metabolism: 8, 10
- Fructose and mannose metabolism: 8, 9
- Lysine metabolism: 7, 8
- Pentose and glucuronate interconversions: 7, 9
- Reactions with no subsystem: 7, 16
- Urea cycle: 6, 5
- Terpenoid backbone biosynthesis: 6, 2
- Squalene and cholesterol synthesis: 6, 7
- Tyrosine metabolism: 5, 7
- Vitamin B12 metabolism: 5, 0
- Drug metabolism: 5, 3
- Citric acid cycle: 5, 4
- Purine catabolism: 4, 8
- Butanoate metabolism: 4, 3
- Nucleotide salvage pathway: 4, 3
- Glutathione metabolism: 4, 5
- Pyrimidine catabolism: 4, 4
- Cholesterol metabolism: 4, 2
- Inositol phosphate metabolism: 4, 2
- Beta-alanine metabolism: 3, 2
- Methane metabolism: 3, 2
- Glutamate metabolism: 3, 3
- Glyoxylate and dicarboxylate metabolism: 3, 3
- ROS detoxification: 3, 4
- Biotin metabolism: 2, 6
- Nucleotide sugar metabolism: 2, 2
- Miscellaneous: 2, 2
- Lipopolysaccharide biosynthesis: 2, 2
- Unassigned: 2, 2
- Sulfur metabolism: 2, 4
- Aminobenzoate degradation: 1, 1
- Ubiquinone and other terpenoid-quinone biosynthesis: 1, 0
- Ascorbate and aldarate metabolism: 1, 1
- tRNA Charging: 1, 1
- Tetrahydrobiopterin metabolism: 1, 1
- Oxidative phosphorylation: 1, 1
- Plant polysaccharide degradation: 1, 1
- Vitamin A metabolism: 1, 2
- Lipoate metabolism: 1, 3
- Others: 1, 1
- Heme synthesis: 1, 1
- CoA catabolism: 1, 1
- Bile acid synthesis: 1, 2

Biomass reaction biomass124: 0.0079397 10-Formyltetrahydrofolate + 0.0079397 2-Demethylmenaquinone 8 + 0.0079397 5-Methyltetrahydrofolate + 0.0079397 acyl carrier protein + 0.0018061 Peptidoglycan polymer (n subunits) + 0.0079397 Adenosylcobalamin + 0.0018061 Anteisoheptadecanoyllipoteichoic acid (n=24), linked, unsubstituted + 0.0018061 Anteisoheptadecanoyllipoteichoic acid (n=24), linked, N-acetyl-D-glucosamine + 0.0018061 Anteisoheptadecanoyllipoteichoic acid (n=24), linked, D-alanine substituted + 0.0018061 Anteisoheptadecanoyllipoteichoic acid (n=24), linked, glucose substituted + 0.26756 L-alanine + 0.0079397 S-Adenosyl-L-methionine + 0.1934 L-arginine + 0.14833 L-asparagine + 0.14833 L-aspartate + 41.2914 ATP + 0.0079397 calcium(2+) + 0.0079397 Chloride + 0.0085871 cardiolipin (tetraoctadecanoyl, n-C18:0) + 0.0085871 cardiolipin (14-methyl-hexadecanoyl, anteiso-C17) + 0.0085871 cardiolipin (15-methyl-hexadecanoyl, iso-C17) + 0.0079397 Coenzyme A + 0.0079397 Co2+ + 0.026124 CTP + 0.0079397 Cu2+ + 0.056954 L-cysteine + 0.016273 dATP + 0.010604 dCTP + 0.010604 dGTP + DNA replication + 0.016273 dTTP + 0.0079397 Flavin adenine dinucleotide oxidized + 0.0079397 Fe2+ + 0.0079397 Fe3+ + 0.26101 L-glutamine + 0.26101 L-glutamate + 0.40933 Glycine + 0.0018061 glycerol teichoic acid (n=45), linked, unsubstituted + 0.0018061 glycerol teichoic acid (n=45), linked, D-ala substituted + 0.0018061 glycerol teichoic acid (n=45), linked, glucose substituted + 0.0079397 Reduced glutathione + 0.042403 GTP + 41.257 proton + 0.081948 L-histidine + 0.0018061 Isoheptadecanoyllipoteichoic acid (n=24), linked, unsubstituted + 0.0018061 Isoheptadecanoyllipoteichoic acid (n=24), linked, N-acetyl-D-glucosamine + 0.0018061 Isoheptadecanoyllipoteichoic acid (n=24), linked, D-alanine substituted + 0.0018061 Isoheptadecanoyllipoteichoic acid (n=24), linked, glucose substituted + 0.27043 L-isoleucine + 0.0079397 potassium + 0.34746 L-leucine + 0.3237 L-lysine + 0.1135 L-methionine + 0.0079397 magnesium + 0.0079397 Mn2+ + 0.0079397 Menaquinone 8 + 0.0079397 Nicotinamide adenine dinucleotide + 0.0079397 Nicotinamide adenine dinucleotide phosphate + 0.0085871 phosphatidylethanolamine (dioctadecanoyl, n-C18:0) + 0.0085871 Phosphatidylethanolamine (14-methyl-hexadecanoyl, anteiso-C17) + 0.0085871 Phosphatidylethanolamine (15-methyl-hexadecanoyl, iso-C17) + 0.0085871 Phosphatidylglycerol (dioctadecanoyl, n-C18:0) + 0.0085871 Phosphatidylglycerol (14-methyl-hexadecanoyl, anteiso-C17) + 0.0085871 Phosphatidylglycerol (15-methyl-hexadecanoyl, iso-C17) + 0.17619 L-phenylalanine + 0.0079397 Protoheme + 0.16103 L-proline + Protein biosynthesis + 0.0079397 Putrescine + 0.0079397 Pyridoxal 5-phosphate + 0.0079397 Ubiquinone-8 + 0.0079397 Riboflavin + RNA transcription + 0.21675 L-serine + 0.0079397 Siroheme + 0.0079397 sulfate + 0.0079397 Spermidine + 0.0018061 Stearoyllipoteichoic acid (n=24), linked, unsubstituted + 0.0018061 Stearoyllipoteichoic acid (n=24), linked, N-acetyl-D-glucosamine + 0.0018061 Stearoyllipoteichoic acid (n=24), linked, D-alanine substituted + 0.0018061 Stearoyllipoteichoic acid (n=24), linked, glucose substituted + 0.0018061 minor teichoic acid (acetylgalactosamine glucose phosphate, n=30) + 0.001806 teichuronic acid (GlcA + GalNac, 45 repeating unit) + 0.0079397 5,6,7,8-Tetrahydrofolate + 0.0079397 Thiamine diphosphate + 0.18684 L-threonine + 0.054496 L-tryptophan + 0.11104 L-tyrosine + 0.0018061 Undecaprenyl diphosphate + 0.001806 UDP-D-glucuronate + 0.028225 UTP + 0.30772 L-valine + 0.0079397 Zinc => 0.0072242 Peptidoglycan polymer (n-1 subunits) + 41.257 ADP + 0.0079397 apoprotein + Produced biomass + 0.0079397 Cobinamide + 0.0079397 5,6-Dimethylbenzimidazole + 45.354 Water + 41.2491 hydrogenphosphate + 0.1849 Diphosphate